Glycerophospholipid metabolism in Salmonella pullorum (strain RKS5078 / SGSC2294)
Subsystem of Path2Models BMID000000140979, a genome-scale metabolic model of Salmonella pullorum (strain RKS5078 / SGSC2294). It holds 30 reactions and 46 genes.
The model assigns no subsystems; reactions are grouped by the KEGG pathway of their KEGG reaction, so a group may be only a fragment of its pathway. Arrows are two-way because the pipeline did not curate directions.

- H(+) + CMP + 3-sn-phosphatidyl-L-serine <-> a CDP-diacylglycerol + L-serine in the intracellular. CDP-diacylglycerol:L-serine 3-phosphatidyltransferase (EC 2.7.8.8), encoded by SPUL_0273 or MetaCyc_GH9O_322_MONOMER.
- H(+) + diphosphate(3-) + a CDP-diacylglycerol <-> H(+) + a 1,2-diacylglycerol-3-phosphate + CTP(3-) in the intracellular. CTP:phosphatidate cytidyltransferase (EC 2.7.7.41), encoded by SPUL_0241 or MetaCyc_GH9O_284_MONOMER.
- a 1,2-diacylglycerol-3-phosphate + CoA <-> 1-acyl-sn-glycerol 3-phosphate + acyl-CoA in the intracellular. acyl-CoA:1-acyl-sn-glycerol-3-phosphate 2-O-acyltransferase (EC 2.3.1.51), encoded by SPUL_3182 or MetaCyc_GH9O_3953_MONOMER.
- CoA + 1-acyl-sn-glycerol 3-phosphate <-> acyl-CoA + sn-glycerol 3-phosphate(2-) in the intracellular. acyl-CoA:sn-glycerol-3-phosphate 1-O-acyltransferase (EC 2.3.1.15), encoded by SPUL_0993 or SPUL_3220 or SPUL_4225 or MetaCyc_GH9O_3992_MONOMER or MetaCyc_GH9O_5207_MONOMER.
- H2O + sn-glycero-3-phosphoethanolamine zwitterion <-> H(+) + ethanolamine + sn-glycerol 3-phosphate(2-) in the intracellular. sn-Glycero-3-phosphoethanolamine glycerophosphohydrolase (EC 3.1.4.2, 3.1.4.46), encoded by SPUL_0609 or SPUL_4026.
- NH4(+) + acetaldehyde <-> ethanolamine in the intracellular. ethanolamine ammonia-lyase (acetaldehyde-forming) (EC 4.3.1.7), encoded by SPUL_0421 or SPUL_0422 or SPUL_0423 or MetaCyc_GH9O_494_MONOMER.
- ethanolamine + 3-sn-phosphatidyl-L-serine <-> sn-glycero-3-phosphoethanolamine zwitterion + L-serine in the intracellular. L-1-phosphatidylethanolamine:L-serine phosphatidyltransferase (EC 2.7.8.29), encoded by SPUL_4341.
- H2O + sn-glycero-3-phosphoethanolamine zwitterion <-> H(+) + fatty acid anion + 1-acyl-sn-glycero-3-phosphoethanolamine in the intracellular. Phosphatidylethanolamine 2-acylhydrolase (EC 3.1.1.4), encoded by SPUL_3475 or MetaCyc_GH9O_4900_MONOMER.
- H(+) + 2-acylglycerophosphocholine + fatty acid anion <-> H(+) + a 1,2-diacyl-sn-glycero-3-phosphocholine + H2O in the intracellular. Phosphatidylcholine 1-acylhydrolase (EC 3.1.1.32), encoded by SPUL_3475.
- H(+) + fatty acid anion + 1-acylglycerophosphocholine <-> H(+) + a 1,2-diacyl-sn-glycero-3-phosphocholine + H2O in the intracellular. Phosphatidylcholine 2-acylhydrolase (EC 3.1.1.4), encoded by SPUL_3475 or MetaCyc_GH9O_4900_MONOMER.
- H2O + 3-sn-phosphatidyl-L-serine <-> 2-acyl-sn-glycero-3-phosphoserine + fatty acid anion in the intracellular. Phosphatidylserine 1-acylhydrolase (EC 3.1.1.32), encoded by SPUL_3475.
- H2O + sn-glycero-3-phosphoethanolamine zwitterion <-> H(+) + fatty acid anion + 2-acyl-sn-glycero-3-phosphoethanolamine in the intracellular. Phosphatidylethanolamine 1-acylhydrolase (EC 3.1.1.32), encoded by SPUL_3475.
- H2O + 1-acyl-sn-glycero-3-phosphoethanolamine <-> H(+) + sn-glycero-3-phosphoethanolamine zwitterion + fatty acid anion in the intracellular. 1-Acyl-sn-glycero-3-phosphoethanolamine aldehydohydrolase (EC 3.1.1.5), encoded by SPUL_3471.
- H2O + 2-acyl-sn-glycero-3-phosphoethanolamine <-> sn-glycero-3-phosphoethanolamine zwitterion + fatty acid anion in the intracellular. L-2-Lysophosphatidylethanolamine aldehydohydrolase (EC 3.1.1.5), encoded by SPUL_3471.
- H2O + 2-acylglycerophosphocholine <-> H(+) + L-alpha-glycerophosphocholine + fatty acid anion in the intracellular. R02744 (EC 3.1.1.5), encoded by SPUL_3471 or MetaCyc_GH9O_4904_MONOMER.
- H2O + 1-acylglycerophosphocholine <-> L-alpha-glycerophosphocholine + fatty acid anion in the intracellular. 1-Acyl-sn-glycero-3-phosphocholine acylhydrolase (EC 3.1.1.4, 3.1.1.5), encoded by SPUL_3471.
- H2O + L-alpha-glycerophosphocholine <-> H(+) + sn-glycerol 3-phosphate(2-) + choline in the intracellular. sn-Glycero-3-phosphocholine glycerophosphohydrolase (EC 3.1.4.2, 3.1.4.46), encoded by SPUL_0609 or SPUL_4026.
- H(+) + NADH(2-) + glycerone phosphate <-> sn-glycerol 3-phosphate(2-) + NAD(+) in the intracellular. sn-Glycerol-3-phosphate:NAD+ 2-oxidoreductase (EC 1.1.1.261, 1.1.1.8, 1.1.1.94), encoded by SPUL_3864.
- H(+) + NADPH + glycerone phosphate <-> NADP(+) + sn-glycerol 3-phosphate(2-) in the intracellular. sn-Glycerol-3-phosphate:NADP+ 2-oxidoreductase (EC 1.1.1.261, 1.1.1.94), encoded by SPUL_3864 or MetaCyc_GH9O_4370_MONOMER or MetaCyc_GH9O_4586_MONOMER.
- H(+) + sn-glycerol 3-phosphate(2-) + FAD <-> H(+) + FADH2 + glycerone phosphate in the intracellular. sn-Glycerol-3-phosphate:(acceptor) 2-oxidoreductase (EC 1.1.5.3, 1.1.99.5), encoded by SPUL_0605 or SPUL_0606 or SPUL_0607 or SPUL_4054.
- H2O + 3-(3-sn-phosphatidyl)-sn-glycerol 1-phosphate <-> sn-glycerol 3-phosphate(2-) + phosphate in the intracellular. Phosphatidylglycerophosphate phosphohydrolase (EC 3.1.3.27), encoded by SPUL_1521 or SPUL_2547 or MetaCyc_GH9O_1538_MONOMER or MetaCyc_GH9O_3156_MONOMER.
- H(+) + CMP + 3-(3-sn-phosphatidyl)-sn-glycerol 1-phosphate <-> a CDP-diacylglycerol + sn-glycerol 3-phosphate(2-) in the intracellular. CDP-diacylglycerol:sn-glycerol-3-phosphate 3-phosphatidyltransferase (EC 2.7.8.5), encoded by SPUL_1832 or MetaCyc_GH9O_1209_MONOMER.
- H2O + a CDP-diacylglycerol <-> 2 H(+) + a 1,2-diacylglycerol-3-phosphate + CMP in the intracellular. CDP-diacylglycerol phosphatidylhydrolase (EC 3.6.1.26), encoded by SPUL_3600 or MetaCyc_GH9O_5027_MONOMER.
- H(+) + a 1,2-diacylglycerol-3-phosphate + ADP <-> ATP + 1,2-diacyl-sn-glycerol in the intracellular. ATP:1,2-diacylglycerol 3-phosphotransferase (EC 2.7.1.107), encoded by SPUL_4226 or MetaCyc_GH9O_5208_MONOMER.
- 1,2-diacyl-sn-glycerol + phosphate <-> a 1,2-diacylglycerol-3-phosphate + H2O in the intracellular. 1,2-diacyl-sn-glycerol 3-phosphate phosphohydrolase (EC 3.1.3.4, 3.1.3.81), encoded by SPUL_4226.
- H(+) + a 1,2-diacylglycerol-3-phosphate + CDP <-> 1,2-diacyl-sn-glycerol + CTP(3-) in the intracellular. CTP:1,2-diacyl-sn-glycerol 3-phosphotransferase (EC 2.7.1.174), encoded by SPUL_4226.
- H(+) + CMP + a cardiolipin <-> a CDP-diacylglycerol + sn-glycerol 3-phosphate(2-) in the intracellular. CDP-diacylglycerol:phosphatidylglycerol 3-phosphatidyltransferase (EC 2.7.8.-, 2.7.8.5), encoded by SPUL_1553 or SPUL_2164 or MetaCyc_GH9O_1502_MONOMER.
- alditol + a cardiolipin <-> 2 sn-glycerol 3-phosphate(2-) in the intracellular. R07390 (EC 2.7.8.-), encoded by SPUL_1553 or SPUL_2164 or MetaCyc_GH9O_1502_MONOMER or MetaCyc_GH9O_2701_MONOMER.
- H(+) + 3-sn-phosphatidyl-L-serine <-> CO(2) + sn-glycero-3-phosphoethanolamine zwitterion in the intracellular. Phsophatidyl-L-serine carboxy-lyase (EC 4.1.1.65), encoded by SPUL_4341 or MetaCyc_GH9O_5470_MONOMER.
- 2-acyl-sn-glycero-3-phosphoethanolamine + acyl-[acyl-carrier protein] <-> sn-glycero-3-phosphoethanolamine zwitterion + holo-[acyl-carrier protein] in the intracellular. 2-Acyl-sn-glycero-3-phosphoethanolamine O-acyltransferase (EC 2.3.1.40), encoded by SPUL_3021 or MetaCyc_GH9O_3736_MONOMER.

Genes: SPUL_0273, MetaCyc_GH9O_322_MONOMER, SPUL_3182, MetaCyc_GH9O_3953_MONOMER, SPUL_0993, SPUL_3220, SPUL_4225, MetaCyc_GH9O_3992_MONOMER, MetaCyc_GH9O_5207_MONOMER, SPUL_4226, MetaCyc_GH9O_5208_MONOMER, SPUL_3475, MetaCyc_GH9O_4900_MONOMER, SPUL_0609, SPUL_4026, SPUL_3864, MetaCyc_GH9O_4370_MONOMER, MetaCyc_GH9O_4586_MONOMER, SPUL_0605, SPUL_0606, SPUL_0607, SPUL_4054, SPUL_0421, SPUL_0422, SPUL_0423, MetaCyc_GH9O_494_MONOMER, SPUL_1521, SPUL_2547, MetaCyc_GH9O_1538_MONOMER, MetaCyc_GH9O_3156_MONOMER, SPUL_3471, SPUL_0241, MetaCyc_GH9O_284_MONOMER, MetaCyc_GH9O_4904_MONOMER, SPUL_4341, MetaCyc_GH9O_5470_MONOMER, SPUL_3021, MetaCyc_GH9O_3736_MONOMER, SPUL_3600, MetaCyc_GH9O_5027_MONOMER, SPUL_1832, MetaCyc_GH9O_1209_MONOMER, SPUL_1553, SPUL_2164, MetaCyc_GH9O_1502_MONOMER, MetaCyc_GH9O_2701_MONOMER